# Teichoic acid biosynthesis - Elizabethkingia sp. M8
KEGG pathway eliz00552
Organism: Elizabethkingia sp. M8 (Prokaryotes > Bacteria > Bacteroidota > Elizabethkingia)
Derived from the reference map by orthology, which does not show that the pathway is active here.
Class: Metabolism > Glycan biosynthesis and metabolism

Reactions
- di-trans,poly-cis-Undecaprenyl diphosphate => di-trans,poly-cis-Undecaprenyl phosphate. di-trans,poly-cis-Undecaprenyl diphosphate + H2O <=> di-trans,poly-cis-Undecaprenyl phosphate + Orthophosphate (R05627, EC 3.6.1.27). Catalysed by undecaprenyl-diphosphatase: JCR23_00115; undecaprenyl-diphosphatase: JCR23_19005.
- UDP-N-acetyl-D-glucosamine + di-trans,poly-cis-Undecaprenyl phosphate => N-Acetyl-alpha-D-glucosaminyl-diphospho-ditrans,octacis-undecaprenol. UDP-N-acetyl-D-glucosamine + di-trans,poly-cis-Undecaprenyl phosphate <=> N-Acetyl-alpha-D-glucosaminyl-diphospho-ditrans,octacis-undecaprenol + UMP (R12859, EC 2.7.8.33). Catalysed by UDP-GlcNAc:undecaprenyl-phosphate/decaprenyl-phosphate GlcNAc-1-phosphate transferase: JCR23_14400.
